One subsystem of Path2Models BMID000000141538, a genome-scale metabolic model of Marinobacter aquaeolei (strain ATCC 700491 / DSM 11845 / VT8): 35 reactions and 58 genes.
The model assigns no subsystems; reactions are grouped by the KEGG pathway of their KEGG reaction, so a group may be only a fragment of its pathway. Arrows are two-way because the pipeline did not curate directions.

reaction | equation | compartment | EC | gene rule | PMID
Ectoine hydro-lyase | H2O + ectoine zwitterion <-> N(4)-acetyl-L-2,4-diaminobutyric acid zwitterion | intracellular | 4.2.1.108 | Maqu_0079 or Maqu_0444 or Maqu_0616 or MetaCyc_GHYZ_80_MONOMER or MetaCyc_GHYZ_446_MONOMER or MetaCyc_GHYZ_619_MONOMER | -
L-2,4-diaminobutyrate acetyltransferase | H(+) + CoA + N(4)-acetyl-L-2,4-diaminobutyric acid zwitterion <-> acetyl-CoA(4-) + L-2,4-diazaniumylbutyrate | intracellular | 2.3.1.178 | Maqu_0147 or MetaCyc_GHYZ_149_MONOMER | -
L-2,4-diaminobutyrate:2-oxoglutarate 4-aminotransferase | 2-oxoglutarate + L-2,4-diazaniumylbutyrate <-> L-aspartate 4-semialdehyde + L-glutamate | intracellular | 2.6.1.-, 2.6.1.76 | Maqu_0148 or MetaCyc_GHYZ_150_MONOMER | -
L-Aspartate-4-semialdehyde:NADP+ oxidoreductase (phosphorylating) | H(+) + 4-phosphonato-L-aspartic acid(2-) + NADPH <-> L-aspartate 4-semialdehyde + NADP(+) + phosphate | intracellular | 1.2.1.11 | Maqu_1562 or MetaCyc_GHYZ_1594_MONOMER | -
L-Homoserine:NAD+ oxidoreductase | H(+) + NADH(2-) + L-aspartate 4-semialdehyde <-> L-homoserine zwitterion + NAD(+) | intracellular | 1.1.1.3 | Maqu_2274 | -
ATP:L-homoserine O-phosphotransferase | H(+) + O-phosphonato-L-homoserine(2-) + ADP <-> ATP + L-homoserine zwitterion | intracellular | 2.7.1.39 | Maqu_1581 | -
L-homoserine:NADP+ oxidoreductase | H(+) + L-aspartate 4-semialdehyde + NADPH <-> L-homoserine zwitterion + NADP(+) | intracellular | 1.1.1.3 | Maqu_2274 or MetaCyc_GHYZ_2322_MONOMER | -
p-Cumic alcohol:NADP+ oxidoreductase | H2O + betaine aldehyde + NADP(+) <-> 2 H(+) + betaine + NADPH | intracellular | 1.2.1.8 | Maqu_3841 | -
p-cumic alcohol:NAD+ oxidoreductase | H2O + betaine aldehyde + NAD(+) <-> 2 H(+) + NADH(2-) + betaine | intracellular | 1.2.1.3, 1.2.1.8 | Maqu_3841 or MetaCyc_GHYZ_3903_MONOMER | -
Trimethylaminoacetate:L-homosysteine S-methyltransferase | homocysteine zwitterion + betaine <-> N,N-dimethylglycine zwitterion + L-methionine zwitterion | intracellular | 2.1.1.5 | Maqu_0809 or Maqu_1526 | -
3-Phospho-D-glycerate:NAD+ 2-oxidoreductase | H(+) + NADH(2-) + 3-phospho-hydroxypyruvate <-> 3-phospho-D-glycerate + NAD(+) | intracellular | 1.1.1.95 | Maqu_2819 or MetaCyc_GHYZ_2878_MONOMER | -
2-Phospho-D-glycerate 2,3-phosphomutase | 3-phospho-D-glycerate <-> 2-phospho-D-glycerate | intracellular | 5.4.2.1, 5.4.2.4 | Maqu_3166 or MetaCyc_GHYZ_271_MONOMER or MetaCyc_GHYZ_2249_MONOMER or MetaCyc_GHYZ_3225_MONOMER | -
ATP:(R)-glycerate 3-phosphotransferase | H(+) + 3-phospho-D-glycerate + ADP <-> D-glycerate + ATP | intracellular | 2.7.1.31 | Maqu_2051 or MetaCyc_GHYZ_2098_MONOMER | -
D-Glycerate:NAD+ 2-oxidoreductase | H(+) + NADH(2-) + 3-hydroxypyruvate <-> D-glycerate + NAD(+) | intracellular | 1.1.1.26, 1.1.1.29, 1.1.1.79, 1.1.1.81 | Maqu_3054 | -
D-Glycerate:NADP+ 2-oxidoreductase | H(+) + 3-hydroxypyruvate + NADPH <-> D-glycerate + NADP(+) | intracellular | 1.1.1.79, 1.1.1.81, 1.1.1.92 | Maqu_3054 | -
R08558 | H(+) + betaine aldehyde + NADPH <-> NADP(+) + choline | intracellular | 1.1.1.-, 1.1.1.1 | Maqu_3840 | -
choline:acceptor 1-oxidoreductase | choline + an oxidized electron acceptor <-> AH2 + betaine aldehyde | intracellular | 1.1.99.1 | Maqu_3840 or MetaCyc_GHYZ_3902_MONOMER | -
R08557 | H(+) + NADH(2-) + betaine aldehyde <-> NAD(+) + choline | intracellular | 1.1.1.-, 1.1.1.1, 1.1.99.1 | Maqu_3840 | -
dihydrolipoylprotein:NAD+ oxidoreductase | H(+) + NADH(2-) + lipoylprotein <-> dihydrolipoylprotein + NAD(+) | intracellular | 1.8.1.4 | Maqu_1156 or Maqu_3487 | -
S-aminomethyldihydrolipoylprotein:(6S)-tetrahydrofolate aminomethyltransferase (ammonia-forming) | NH4(+) + dihydrolipoylprotein + (6R)-5,10-methylenetetrahydrofolate <-> (6S)-5,6,7,8-tetrahydrofolate + S(8)-aminomethyldihydrolipoylprotein | intracellular | 2.1.2.10 | Maqu_0841 | -
5,10-Methylenetetrahydrofolate:glycine hydroxymethyltransferase | (6R)-5,10-methylenetetrahydrofolate + H2O + glycine <-> L-serine + (6S)-5,6,7,8-tetrahydrofolate | intracellular | 2.1.2.1 | Maqu_0841 or MetaCyc_GHYZ_855_MONOMER | -
O-phospho-L-serine phosphohydrolase | H2O + O-phospho-L-serine <-> L-serine + phosphate | intracellular | 3.1.3.2, 3.1.3.26, 3.1.3.3, 3.1.3.8 | Maqu_1581 or Maqu_2786 or MetaCyc_GHYZ_1613_MONOMER or MetaCyc_GHYZ_2845_MONOMER | -
L-serine ammonia-lyase | NH4(+) + pyruvate <-> L-serine | intracellular | 4.2.1.13, 4.3.1.15, 4.3.1.17, 4.3.1.19 | Maqu_3436 | -
CDP-diacylglycerol:L-serine 3-phosphatidyltransferase | H(+) + CMP + 3-sn-phosphatidyl-L-serine <-> a CDP-diacylglycerol + L-serine | intracellular | 2.7.8.8 | Maqu_0885 or MetaCyc_GHYZ_899_MONOMER | -
L-serine hydro-lyase [adding 1-C-(indol-3-yl)glycerol 3-phosphate; L-tryptophan and glyceraldehyde-3-phosphate-forming] | H2O + D-glyceraldehyde 3-phosphate + L-tryptophan zwitterion <-> L-serine + (1S,2R)-1-C-(indol-3-yl)glycerol 3-phosphate(2-) | intracellular | 4.2.1.20 | Maqu_1557 or Maqu_1558 or Maqu_3063 or MetaCyc_GHYZ_1589_MONOMER or MetaCyc_GHYZ_1590_MONOMER or MetaCyc_GHYZ_3122_MONOMER | -
L-Serine:glyoxylate aminotransferase | L-serine + glyoxylate <-> glycine + 3-hydroxypyruvate | intracellular | 2.6.1.45 | Maqu_0841 | -
L-serine hydro-lyase (adding homocysteine; L-cystathionine-forming) | H2O + L-cystathionine dizwitterion <-> homocysteine zwitterion + L-serine | intracellular | 4.2.1.22 | MetaCyc_GHYZ_3752_MONOMER | -
L-threonine:NAD+ oxidoreductase | 2 H(+) + NADH(2-) + L-2-amino-3-oxobutanoate <-> L-threonine zwitterion + NAD(+) | intracellular | 1.1.1.103 | MetaCyc_GHYZ_1250_MONOMER | -
L-threonine ammonia-lyase (2-oxobutanoate-forming) | NH4(+) + 2-oxobutanoate <-> L-threonine zwitterion | intracellular | 4.3.1.19 | Maqu_3436 or MetaCyc_GHYZ_3498_MONOMER | -
O-phospho-L-homoserine phosphate-lyase (adding water;L-threonine-forming) | O-phosphonato-L-homoserine(2-) + H2O <-> L-threonine zwitterion + phosphate | intracellular | 4.2.3.1, 4.2.99.2 | Maqu_2273 or MetaCyc_GHYZ_2321_MONOMER | -
3-Phosphoserine:2-oxoglutarate aminotransferase | 2-oxoglutarate + O-phospho-L-serine <-> 3-phospho-hydroxypyruvate + L-glutamate | intracellular | 2.6.1.52 | Maqu_1022 or MetaCyc_GHYZ_1044_MONOMER | -
ATP:L-aspartate 4-phosphotransferase | ATP + L-aspartate(1-) <-> 4-phosphonato-L-aspartic acid(2-) + ADP | intracellular | 2.7.2.4 | Maqu_0149 or Maqu_0966 or MetaCyc_GHYZ_151_MONOMER or MetaCyc_GHYZ_985_MONOMER | -
L-cystathionine cysteine-lyase (deaminating; 2-oxobutanoate-forming) | H2O + L-cystathionine dizwitterion <-> NH4(+) + 2-oxobutanoate + L-cysteine zwitterion | intracellular | 4.4.1.1 | MetaCyc_GHYZ_3752_MONOMER | -
aminoacetone:oxygen oxidoreductase(deaminating) | NH4(+) + hydrogen peroxide + methylglyoxal <-> ammonioacetone + H2O + dioxygen | intracellular | 1.4.3.21, 1.4.3.4 | - | -
R08050 | 2-oxoglutarate + ectoine zwitterion + dioxygen <-> 5-hydroxyectoine + CO(2) + succinate(2-) | intracellular | 1.14.11.- | Maqu_3892 | -

Subsystem: Glycine, serine and threonine metabolism